One subsystem of AGORA2 Streptococcus mutans TCI 222, a genome-scale metabolic model of Streptococcus mutans TCI 222, version 2.01: 7 reactions and 14 genes.

1. (2E,6E)-farnesyl-diphosphate diphosphate-lyase(alpha-farnesene-forming)
   Farnesyl diphosphate <=> alpha-Farnesene + Diphosphate  (cytosol)
   Genes: WP_002264796.1 or KA9_RS0103445

2. Hydroxymethylglutaryl CoA reductase (ir), EC 1.1.1.88
   2 H+ + Hydroxymethylglutaryl-CoA + 2 NADH => CoA + (R)-mevalonate + 2 NAD+  (cytosol)
   Genes: KA9_RS0104150

3. Mevalonate Kinase (ATP) Cytosol
   ATP + (R)-mevalonate => (R)-5-phosphonatomevalonate(3-) + ADP + H+  (cytosol)
   Genes: (WP_002265109.1 or KA9_RS0100820) or (WP_002265001.1 or KA9_RS0108045)

4. Phosphomevalonate Kinase, Cytosol
   (R)-5-phosphonatomevalonate(3-) + ATP => (R)-5-Diphosphomevalonate + ADP  (cytosol)
   Genes: KA9_RS0104130 or WP_002271088.1

5. Diphosphomevalonate Decarboxylase, Cytosol
   (R)-5-Diphosphomevalonate + ATP => ADP + CO2 + Isopentenyl diphosphate + phosphate  (cytosol)
   Genes: KA9_RS0104125 or WP_002271087.1

6. Isopentenyl-Diphosphate D-Isomerase, EC 5.3.3.2
   Isopentenyl diphosphate <=> Dimethylallyl diphosphate  (cytosol)
   Genes: KA9_RS0104135

7. Hydroxymethylglutaryl CoA synthase, EC 2.3.3.10
   CoA + H+ + Hydroxymethylglutaryl-CoA <=> Acetoacetyl-CoA + Acetyl-CoA + H2O  (cytosol)
   Genes: KA9_RS0104155 or WP_002285271.1

Genes: KA9_RS0104125, WP_002271087.1, WP_002264796.1, KA9_RS0103445, KA9_RS0104150, KA9_RS0104155, WP_002285271.1, KA9_RS0104135, WP_002265109.1, KA9_RS0100820, WP_002265001.1, KA9_RS0108045, KA9_RS0104130, WP_002271088.1

Subsystem: Squalene and cholesterol synthesis